# Base excision repair - Helicobacter pylori oki112
KEGG pathway hpyc03410
Organism: Helicobacter pylori oki112 (Prokaryotes > Bacteria > Campylobacterota > Helicobacter)
Genes are placed on KEGG's reference pathway by orthology. The organism may not use every step.
Class: Genetic Information Processing > Replication and repair

[Genes]
HPOKI112_04120: endonuclease III [K10773; EC 3.2.2.-, 4.2.99.18]
HPOKI112_07130: uracil-DNA glycosylase [K03648; EC 3.2.2.27]
HPOKI112_01000: 2-hydroxyacid dehydrogenase [K03575; EC 3.2.2.31]
HPOKI112_03790: family 4 uracil-DNA glycosylase [K21929; EC 3.2.2.27]
HPOKI112_07745: exodeoxyribonuclease III [K01142; EC 3.1.11.2]
HPOKI112_02005: single-stranded DNA exonuclease [K07462; EC 3.1.-.-]
HPOKI112_03975: NAD-dependent DNA ligase LigA [K01972; EC 6.5.1.2]
